One subsystem of Generated by homology with MetaCyc database (JunGeng/Microbiota-D3), a genome-scale metabolic model of Eubacterium ventriosum ATCC 27560: 3 reactions and 6 genes.

reaction | equation | compartment | EC | gene rule | PMID
1-deoxy-D-xylulose-5-phosphate synthase;1-deoxy-D-xylulose 5-phosphate synthase;1-deoxyxylulose-5-phosphate synthase | D-glyceraldehyde 3-phosphate + H+ + pyruvate => CO2 + 1-deoxy-D-xylulose 5-phosphate | system | 2.2.1.7 | NQ558_RS05455 or NQ558_RS11085 or NQ558_RS12660 or dxs | -
cysteine desulfurase;L-cysteine:[protein cysteine] sulfurtransferase | L-cysteine + -Cys- => L-alanine + C15812 | system | - | NQ558_RS11445 or NQ558_RS06970 | -
cysteine :[Thil sulfur-protein cysteine] sulfurtransferase | C15812 + Sulfur-Carrier-Proteins-ThiI => -Cys- + C15812 | system | - | NQ558_RS11445 | 12714048

Genes: NQ558_RS11445, NQ558_RS06970, NQ558_RS05455, NQ558_RS11085, NQ558_RS12660, dxs

Subsystem: thiazole biosynthesis I (facultative anaerobic bacteria)